Drug metabolism in Streptococcus agalactiae STIR CD 01
Subsystem of AGORA2 Streptococcus agalactiae STIR CD 01, a genome-scale metabolic model of Streptococcus agalactiae STIR CD 01, version 2.01. It holds 171 reactions and 2 genes.

- 1-hydroxy S-ibuprofen-glucuronide + Water → 1-hydroxy S-ibuprofen + D-glucuronate + proton in the cytosol. 1-hydroxy S-ibuprofen beta-glucuronidase, encoded by 1154844.3.1108_56.peg.
- 1-OH-midazolam-glucuronide + Water → 1-OH-midazolam + D-glucuronate in the cytosol. 1-OH-midazolam-glucuronide beta-glucuronidase, encoded by 1154844.3.1108_56.peg.
- 2-hydroxy-atorvastatin-acyl-glucuronide + Water → 2-hydroxy-atorvastatin-acid / ortho-hydroxy-atorvastatin acid + D-glucuronate + proton in the cytosol. 2-hydroxy-atorvastatin-acyl-glucuronide beta-glucuronidase, encoded by 1154844.3.1108_56.peg.
- 2-hydroxy-atorvastatin-lactone-glucuronide + Water → 2-hydroxy-atorvastatin-lactone / ortho-hydroxy-atorvastatin lactone + D-glucuronate in the cytosol. 2-hydroxy-atorvastatin-lactone-glucuronide beta-glucuronidase, encoded by 1154844.3.1108_56.peg.
- 2-hydroxy S-ibuprofen-glucuronide + Water → 2-hydroxy-S-ibuprofen + D-glucuronate + proton in the cytosol. 2-hydroxy-S-ibuprofen beta-glucuronidase, encoded by 1154844.3.1108_56.peg.
- 2-Hydroxy Carbamazepine Glucuronide + Water → 2-Hydroxycarbamazepine + D-glucuronate in the cytosol. 2-Hydroxy Carbamazepine Glucuronide beta-glucuronidase, encoded by 1154844.3.1108_56.peg.
- 2-Hydroxymetronidazole Glucuronide + Water → 2-Hydroxymetronidazole + D-glucuronate in the cytosol. 2-Hydroxymetronidazole Glucuronide beta-glucuronidase, encoded by 1154844.3.1108_56.peg.
- 3-hydroxy S-ibuprofen-glucuronide + Water → 3-hydroxy S-ibuprofen + D-glucuronate + proton in the cytosol. 3-hydroxy S-ibuprofen beta-glucuronidase, encoded by 1154844.3.1108_56.peg.
- 3-Hydroxy Carbamazepine Glucuronide + Water → 3-Hydroxycarbamazepine + D-glucuronate in the cytosol. 3-Hydroxy Carbamazepine Glucuronide beta-glucuronidase, encoded by 1154844.3.1108_56.peg.
- 3-Hydroxydesloratadine Glucuronide + Water → 3-Hydroxydesloratadine + D-glucuronate in the cytosol. 3-Hydroxydesloratadine Glucuronide beta-glucuronidase, encoded by 1154844.3.1108_56.peg.
- 3-Hydroxy N-Desethylamiodarone Glucuronide (3-Hydroxy_MDEA_Glc) (M15) + Water → 3-Hydroxy N-Desethylamiodarone (3-Hydroxy_MDEA) (M8) + D-glucuronate in the cytosol. 3-Hydroxy N-Desethylamiodarone Glucuronide (3-Hydroxy_MDEA_Glc) (M15) beta-glucuronidase, encoded by 1154844.3.1108_56.peg.
- 3-Hydroxymorphinan O-Glucuronide + Water → 3-Hydroxymorphinan + D-glucuronate in the cytosol. 3-Hydroxymorphinan O-Glucuronide beta-glucuronidase, encoded by 1154844.3.1108_56.peg.
- 4-Dehydroxytempol 1-O-Glucuronide + Water → 4-Dehydroxytempol + D-glucuronate + proton in the cytosol. 4-Dehydroxytempol 1-O-Glucuronide beta-glucuronidase, encoded by 1154844.3.1108_56.peg.
- 4-OH-midazolam-glucuronide + Water → 4-OH-midazolam + D-glucuronate in the cytosol. 4-OH-midazolam-glucuronide beta-glucuronidase, encoded by 1154844.3.1108_56.peg.
- 4-Hydroxydiclofenac Glucuronide + Water → 4-Hydroxydiclofenac + D-glucuronate + proton in the cytosol. 4-Hydroxydiclofenac Glucuronide beta-glucuronidase, encoded by 1154844.3.1108_56.peg.
- 4-Hydroxybenzyl Ketoprofen Glucuronide + Water → 4-Hydroxybenzyl Ketoprofen + D-glucuronate + proton in the cytosol. 4-Hydroxybenzyl Ketoprofen Glucuronide beta-glucuronidase, encoded by 1154844.3.1108_56.peg.
- 4-Hydroxy Levamisole Glucuronide + Water → 4-Hydroxy Levamisole (M1) + D-glucuronate in the cytosol. 4-Hydroxy Levamisole Glucuronide beta-glucuronidase, encoded by 1154844.3.1108_56.peg.
- 4-Hydroxymethamphetamine Glucuronide + Water → 4-Hydroxymethamphetamine + D-glucuronate + proton in the cytosol. 4-Hydroxymethamphetamine Glucuronide beta-glucuronidase, encoded by 1154844.3.1108_56.peg.
- 4-Hydroxypropranolol Glucuronide + Water → 4-Hydroxypropanolol + D-glucuronate in the cytosol. 4-Hydroxypropranolol Glucuronide beta-glucuronidase, encoded by 1154844.3.1108_56.peg.
- 4-Hydroxy Triazolam Glucuronide + Water → 4-Hydroxytriazolam + D-glucuronate in the cytosol. 4-Hydroxy Triazolam Glucuronide beta-glucuronidase, encoded by 1154844.3.1108_56.peg.
- 4-Hydroxyvoriconazole Glucuronide + Water → 4-Hydroxyvoriconazole + D-glucuronate + proton in the cytosol. 4-Hydroxyvoriconazole Glucuronide beta-glucuronidase, encoded by 1154844.3.1108_56.peg.
- 5-hydroxy-fluvastatin-glucuronide + Water → 5-hydroxy-fluvastatin + D-glucuronate in the cytosol. 5-hydroxy-fluvastatin-glucuronide beta-glucuronidase, encoded by 1154844.3.1108_56.peg.
- 5-Hydroxy-Sulfapyridine-O-Glucuronide + Water → 5-Hydroxy-Sulfapyridine + D-glucuronate + proton in the cytosol. 5-Hydroxy-Sulfapyridine-O-Glucuronide beta-glucuronidase, encoded by 1154844.3.1108_56.peg.
- 6-beta-OH-gliclazide-glucuronide + Water → 6-beta-OH-gliclazide + D-glucuronate in the cytosol. 6-beta-OH-gliclazide-glucuronide beta-glucuronidase, encoded by 1154844.3.1108_56.peg.
- 6-hydroxy-fluvastatin-glucuronide + Water → 6-hydroxy-fluvastatin + D-glucuronate in the cytosol. 6-hydroxy-fluvastatin-glucuronide beta-glucuronidase, encoded by 1154844.3.1108_56.peg.
- 7-beta-OH-gliclazide-glucuronide + Water → 7-beta-OH-gliclazide + D-glucuronate in the cytosol. 7-beta-OH-gliclazide beta-glucuronidase, encoded by 1154844.3.1108_56.peg.
- 7-hydroxy-Efavirenz Glucuronide + Water → 7-hydroxy-Efavirenz + D-glucuronate + proton in the cytosol. 7-hydroxy-Efavirenz Glucuronide beta-glucuronidase, encoded by 1154844.3.1108_56.peg.
- 8,14-Dihydroxyefavirenz Glucuronide + Water → 8,14-Dihydroxyefavirenz + D-glucuronate + proton in the cytosol. 8 14-Dihydroxyefavirenz Glucuronide beta-glucuronidase, encoded by 1154844.3.1108_56.peg.
- 8-hydroxy-Efavirenz Glucuronide + Water → 8-hydroxy-Efavirenz + D-glucuronate + proton in the cytosol. 8-hydroxy-Efavirenz Glucuronide beta-glucuronidase, encoded by 1154844.3.1108_56.peg.
- Acetaminophen glucuronide + Water → acetaminophen/ paracetamol + D-glucuronate in the cytosol. Acetaminophen glucuronide beta-glucuronidase, encoded by 1154844.3.1108_56.peg.
- Acetaminophen Glucuronide + Water → acetaminophen/ paracetamol + D-glucuronate in the cytosol. Acetaminophen Glucuronide beta-glucuronidase, encoded by 1154844.3.1108_56.peg.
- Acetyl 4-Aminobenzoylglycine Glucuronide + Water → Acetyl 4-Aminobenzoylglycine + D-glucuronate in the cytosol. Acetyl 4-Aminobenzoylglycine Glucuronide beta-glucuronidase, encoded by 1154844.3.1108_56.peg.
- 4-Hydroxyalprazolam Glucuronide + Water → 4-Hydroxyalprazolam + D-glucuronate in the cytosol. 4-Hydroxyalprazolam Glucuronide beta-glucuronidase, encoded by 1154844.3.1108_56.peg.
- Alpha-Hydroxyalprazolam Glucuronide + Water → Alpha-Hydroxyalprazolam + D-glucuronate in the cytosol. Alpha-Hydroxyalprazolam Glucuronide beta-glucuronidase, encoded by 1154844.3.1108_56.peg.
- Desmethylalfentanil Glucuronide (AM14 Glucuronide) + Water → Desmethylalfentanil (AM14) + D-glucuronate + proton in the cytosol. Desmethylalfentanil Glucuronide (AM14 Glucuronide) beta-glucuronidase, encoded by 1154844.3.1108_56.peg.
- AM1c-glucuronide (cyclosporine) + Water → AM1c (cyclosporine) + D-glucuronate in the cytosol. AM1c-glucuronide (cyclosporine) beta-glucuronidase, encoded by 1154844.3.1108_56.peg.
- N-(4-Hydroxyphenyl)Propanamide Glucuronide (AM5 Glucuronide) + Water → N-(4-Hydroxyphenyl)Propanamide (AM5) + D-glucuronate + proton in the cytosol. N-(4-Hydroxyphenyl)Propanamide Glucuronide (AM5 Glucuronide) beta-glucuronidase, encoded by 1154844.3.1108_56.peg.
- Desmethylnoralfentanil Glucuronide (AM6 Glucuronide) + Water → Desmethylnoralfentanil (AM6) + D-glucuronate + proton in the cytosol. Desmethylnoralfentanil Glucuronide (AM6 Glucuronide) beta-glucuronidase, encoded by 1154844.3.1108_56.peg.
- Carboxylamiodarone Glucuronide (M19) + Water → Carboxylamiodarone (M12) + D-glucuronate + proton in the cytosol. Carboxylamiodarone Glucuronide (M19) beta-glucuronidase, encoded by 1154844.3.1108_56.peg.
- Amiodarone Glucuronide (M16) + Water → Amiodarone + D-glucuronate + proton in the cytosol. Amiodarone Glucuronide (M16) beta-glucuronidase, encoded by 1154844.3.1108_56.peg.
- Amantadine M6 Glucuronide + Water → Oxidation Product Of M3 M6 + D-glucuronate in the cytosol. Amantadine M6 Glucuronide beta-glucuronidase, encoded by 1154844.3.1108_56.peg.
- 4-Aminobenzoylglycine Glucuronide + Water → 4-Aminobenzoylglycine + D-glucuronate in the cytosol. 4-Aminobenzoylglycine Glucuronide beta-glucuronidase, encoded by 1154844.3.1108_56.peg.
- atorvastatin-acyl-glucuronide / G2 → atorvastatin-lactone + D-glucuronate in the cytosol. atorvastatin-acyl-glucuronide / G2 beta-glucuronidase, encoded by 1154844.3.1108_56.peg.
- atorvastatin-ether-glucuronide -G1 + 2 Water → atorvastatin-acid + 2 D-glucuronate in the cytosol. atorvastatin-ether-glucuronide -G1 beta-glucuronidase, encoded by 1154844.3.1108_56.peg.
- atorvastatin-lactone-ether-glucuronide / G3 + Water → atorvastatin-lactone + D-glucuronate in the cytosol. atorvastatin-lactone-ether-glucuronide / G3 beta-glucuronidase, encoded by 1154844.3.1108_56.peg.
- Bis-(P-Hydroxy-Phenyl)-Pyridyl-2-Methane Glucuronide + Water → (Bis-(P-Hydroxyphenyl)-Pyridyl-2-Methane + D-glucuronate + proton in the cytosol. Bis-(P-Hydroxy-Phenyl)-Pyridyl-2-Methane Glucuronide beta-glucuronidase, encoded by 1154844.3.1108_56.peg.
- BILR M10 + Water → BILR 355 + D-glucuronate + proton in the cytosol. BILR M10 beta-glucuronidase, encoded by 1154844.3.1108_56.peg.
- BILR M12 + Water → BILR M7 + D-glucuronate + proton in the cytosol. BILR M12 beta-glucuronidase, encoded by 1154844.3.1108_56.peg.
- BILR M15 + Water → BILR M14 + D-glucuronate + proton in the cytosol. BILR M15 beta-glucuronidase, encoded by 1154844.3.1108_56.peg.
- BILR M16 + Water → BILR 355 + D-glucuronate + proton in the cytosol. BILR M16 beta-glucuronidase, encoded by 1154844.3.1108_56.peg.
- Bosentan Glucuronide + Water → Bosentan + D-glucuronate + proton in the cytosol. Bosentan Glucuronide beta-glucuronidase, encoded by 1154844.3.1108_56.peg.
- Benzoic Acid Glucuronide + Water → benzoate + D-glucuronate + proton in the cytosol. Benzoic Acid Glucuronide beta-glucuronidase, encoded by 1154844.3.1108_56.peg.
- S-carboxy ibuprofen glucuronide + Water → S-carboxy ibuprofen + D-glucuronate + proton in the cytosol. S-carboxy ibuprofen beta-glucuronidase, encoded by 1154844.3.1108_56.peg.
- Carbamazepine Glucuronide + Water → Carbamazepine + D-glucuronate in the cytosol. Carbamazepine Glucuronide beta-glucuronidase, encoded by 1154844.3.1108_56.peg.
- CD6168 Glucuronide + Water → CD6168 + D-glucuronate + 2 proton in the cytosol. CD6168 Glucuronide beta-glucuronidase, encoded by 1154844.3.1108_56.peg.
- Chloramphenicol 3-Glucuronide + Water → Chloramphenicol + D-glucuronate in the cytosol. Chloramphenicol 3-Glucuronide beta-glucuronidase, encoded by 1154844.3.1108_56.peg.
- Carboxycelecoxib Glucuronide + Water → Carboxycelecoxib + D-glucuronate + proton in the cytosol. Carboxycelecoxib Glucuronide beta-glucuronidase, encoded by 1154844.3.1108_56.peg.
- Celecoxib Glucuronide + Water → Celecoxib + D-glucuronate in the cytosol. Celecoxib Glucuronide beta-glucuronidase, encoded by 1154844.3.1108_56.peg.
- Clopidogrel Acyl-Beta-D-Glucuronide + Water → Clopidogrel Carboxylic Acid + D-glucuronate in the cytosol. Clopidogrel Acyl-Beta-D-Glucuronide beta-glucuronidase, encoded by 1154844.3.1108_56.peg.
- cerivastatin-M1-glucuronide + Water → cerivastatin-M1 + D-glucuronate in the cytosol. cerivastatin-M1-glucuronide beta-glucuronidase, encoded by 1154844.3.1108_56.peg.
- cerivastatin-M23-glucuronide + Water → cerivastatin-M23 + D-glucuronate in the cytosol. cerivastatin-M23-glucuronide beta-glucuronidase, encoded by 1154844.3.1108_56.peg.
- Deaminated Amiodarone Glucuronide (M14) + Water → Deaminated Amiodarone (M5) + D-glucuronate in the cytosol. Deaminated Amiodarone Glucuronide (M14) beta-glucuronidase, encoded by 1154844.3.1108_56.peg.
- Diclofenac Acyl Glucuronide + Water → Diclofenac + D-glucuronate + proton in the cytosol. Diclofenac Acyl Glucuronide beta-glucuronidase, encoded by 1154844.3.1108_56.peg.
- Di-N-Desethylamiodarone Glucuronide Conjugate (DDEA_Glc) + Water → Di-N-Desethylamiodarone (DDEA) + D-glucuronate in the cytosol. Di-N-Desethylamiodarone Glucuronide Conjugate (DDEA_Glc) beta-glucuronidase, encoded by 1154844.3.1108_56.peg.
- Desmethylastemozole Glucuronide + Water → Desmethylastemizole + D-glucuronate in the cytosol. Desmethylastemozole Glucuronide beta-glucuronidase, encoded by 1154844.3.1108_56.peg.
- Gemcitabine + Water + proton → 2,2-Difluorodeoxyuridine + Ammonium in the cytosol. Cytidine Deaminase (Gemcitabine), encoded by 1154844.3.503.peg.
- Digoxin 16-Glucuronide + Water → Digoxin + D-glucuronate + proton in the cytosol. Digoxin 16-Glucuronide beta-glucuronidase, encoded by 1154844.3.1108_56.peg.
- Deleobuvir Glucuronide + Water → Deleobuvir + D-glucuronate + 2 proton in the cytosol. Deleobuvir Glucuronide beta-glucuronidase, encoded by 1154844.3.1108_56.peg.
- Donepezil Metabolite M11 + Water → 6-O-Desmethyldonepezil + D-glucuronate in the cytosol. Donepezil Metabolite M11 beta-glucuronidase, encoded by 1154844.3.1108_56.peg.
- Donepezil Metabolite M12 + Water → 5-O-Desmethyl Donepezil + D-glucuronate in the cytosol. Donepezil Metabolite M12 beta-glucuronidase, encoded by 1154844.3.1108_56.peg.
- Donepezil Metabolite M13 + Water → Donepezil Metabolite M9 + D-glucuronate in the cytosol. Donepezil Metabolite M13 beta-glucuronidase, encoded by 1154844.3.1108_56.peg.
- Donepezil Metabolite M14 + Water → Donepezil Metabolite M9 + D-glucuronate in the cytosol. Donepezil Metabolite M14 beta-glucuronidase, encoded by 1154844.3.1108_56.peg.
- Etravarine Dihydroxylated Glucuronide + Water → Etravarine Dihydroxylated (M4, M5, M6) + D-glucuronate + proton in the cytosol. Etravarine Dihydroxylated Glucuronide beta-glucuronidase, encoded by 1154844.3.1108_56.peg.
- Dihydroxyvoriconazole Glucuronide + Water → Dihydroxyvoriconazole + D-glucuronate + proton in the cytosol. Dihydroxyvoriconazole Glucuronide beta-glucuronidase, encoded by 1154844.3.1108_56.peg.
- Dextrorphan O-Glucuronide + Water → Dextrorphan + D-glucuronate + proton in the cytosol. Dextrorphan O-Glucuronide beta-glucuronidase, encoded by 1154844.3.1108_56.peg.
- Efavirenz Glucuronide + Water → Efavirenz + D-glucuronate + proton in the cytosol. Efavirenz Glucuronide beta-glucuronidase, encoded by 1154844.3.1108_56.peg.
- Eltrombopag Glucuronide (M2) + Water → Eltrombopag + D-glucuronate + proton in the cytosol. Eltrombopag Glucuronide (M2) beta-glucuronidase, encoded by 1154844.3.1108_56.peg.
- Eltrombopag M4 (Glucuronide Conjugate) + Water → D-glucuronate + proton + Sb_Y (Intermediate Of M4) in the cytosol. Eltrombopag M4 (Glucuronide Conjugate) beta-glucuronidase, encoded by 1154844.3.1108_56.peg.
- 17beta-estradiol 3-glucosiduronic acid + Water → Estradiol c + D-glucuronate + proton in the cytosol. Estradiol-17-glucuronide beta-glucuronidase, encoded by 1154844.3.1108_56.peg.
- 16-Glucuronide-estriol + Water → Estriol c + D-glucuronate + proton in the cytosol. Estriol-16-glucuronide beta-glucuronidase, encoded by 1154844.3.1108_56.peg.
- estrone 3-glucosiduronic acid + Water → Estrone cytosol + D-glucuronate + proton in the cytosol. Estrone-3-glucuronide beta-glucuronidase, encoded by 1154844.3.1108_56.peg.
- Ezetimibe Glucuronide + Water → Ezetimibe + D-glucuronate in the cytosol. Ezetimibe Glucuronide beta-glucuronidase, encoded by 1154844.3.1108_56.peg.
- fluvstatin-glucuronide + Water → fluvastatin + D-glucuronate in the cytosol. fluvstatin-glucuronide beta-glucuronidase, encoded by 1154844.3.1108_56.peg.
- des-isopropyl-dihydro-fluvastatin-tetranor-glucuronide + Water → des-isopropyl-dihydro-fluvastatin-tetranor + D-glucuronate in the cytosol. des-isopropyl-dihydro-fluvastatin-tetranor-glucuronide beta-glucuronidase, encoded by 1154844.3.1108_56.peg.
- Galantamine Glucuronide + Water → D-glucuronate + Galantamine in the cytosol. Galantamine Glucuronide beta-glucuronidase, encoded by 1154844.3.1108_56.peg.
- Gemfibrozil 1-O-Beta-Glucuronide + Water → D-glucuronate + Gemfibrozil + proton in the cytosol. Gemfibrozil 1-O-Beta-Glucuronide beta-glucuronidase, encoded by 1154844.3.1108_56.peg.
- M3 Glucuronide + Water → D-glucuronate + Gemfibrozil M3 (Benzoic Acid Metabolite) + proton in the cytosol. M3 Glucuronide beta-glucuronidase, encoded by 1154844.3.1108_56.peg.
- M2 Glucuronide + Water → D-glucuronate + Gemfibrozil M2 (Benzyl Alcohol Metabolite) + proton in the cytosol. M2 Glucuronide beta-glucuronidase, encoded by 1154844.3.1108_56.peg.
- M1 Glucuronide + Water → D-glucuronate + Gemfibrozil M1 (4-Ring Hydroxylated Metabolite) + proton in the cytosol. M1 Glucuronide beta-glucuronidase, encoded by 1154844.3.1108_56.peg.
- glucuronide-thiomethyl-acetaminophen conjugate + Water → D-glucuronate + thiomethyl-conjugate-acetaminophen in the cytosol. glucuronide-thiomethyl-acetaminophen conjugate beta-glucuronidase, encoded by 1154844.3.1108_56.peg.
- Water + Hesperetin 3,7-Diglucuronide → D-glucuronate + Hesperetin 7-O-Glucuronide (Aglycone Of Hesperidin) in the cytosol. Hesperetin 3 7-Diglucuronide beta-glucuronidase, encoded by 1154844.3.1108_56.peg.
- Water + Hesperetin 7-O-Glucuronide (Aglycone Of Hesperidin) → D-glucuronate + Hesperetin in the cytosol. Hesperetin 7-O-Glucuronide (Aglycone Of Hesperidin) beta-glucuronidase, encoded by 1154844.3.1108_56.peg.
- Water + Hesperetin 3,7-Diglucuronide → D-glucuronate + Hesperetin 3-O-Glucuronide (Aglycone Of Hesperidin) in the cytosol. Hesperetin 3 7-Diglucuronide beta-glucuronidase, encoded by 1154844.3.1108_56.peg.
- Water + Hesperetin 3-O-Glucuronide (Aglycone Of Hesperidin) → D-glucuronate + Hesperetin in the cytosol. Hesperetin 3-O-Glucuronide (Aglycone Of Hesperidin) beta-glucuronidase, encoded by 1154844.3.1108_56.peg.
- Water + Hesperetin 3-O-Glucuronide 7-Sulfate → D-glucuronate + proton + Hesperetin 7-O-Sulfate in the cytosol. Hesperetin 3-O-Glucuronide 7-Sulfate beta-glucuronidase, encoded by 1154844.3.1108_56.peg.
- Water + Hesperetin 7-O-Glucuronide 3-Sulfate → D-glucuronate + proton + Hesperetin 3-O-Sulfate in the cytosol. Hesperetin 7-O-Glucuronide 3-Sulfate beta-glucuronidase, encoded by 1154844.3.1108_56.peg.
- Water + ibuprofen acyl glucuronide → D-glucuronate + proton + ibuprofen-S in the cytosol. ibuprofen acyl glucuronide beta-glucuronidase, encoded by 1154844.3.1108_56.peg.
- Water + Indomethacin Glucuronide → D-glucuronate + proton + Indomethacin in the cytosol. Indomethacin Glucuronide beta-glucuronidase, encoded by 1154844.3.1108_56.peg.
- Water + Indanyl Glucuronide M1 → D-glucuronate + proton + Indinavir in the cytosol. Indanyl Glucuronide M1 beta-glucuronidase, encoded by 1154844.3.1108_56.peg.
- Water + Isosorbide 5-Mononitrate 2-Beta-D-Glucuronide → D-glucuronate + Isosorbide 5-Mononitrate in the cytosol. Isosorbide 5-Mononitrate 2-Beta-D-Glucuronide beta-glucuronidase, encoded by 1154844.3.1108_56.peg.
- Water + Ketoprofen Glucuronide → D-glucuronate + proton + Ketoprofen (2-(3-Benzoylphenyl)Propionic Acid) in the cytosol. Ketoprofen Glucuronide beta-glucuronidase, encoded by 1154844.3.1108_56.peg.
- Water + Losartan-N1-glucuronide → D-glucuronate + proton + Losartan in the cytosol. Losartan-N1-glucuronide beta-glucuronidase, encoded by 1154844.3.1108_56.peg.
- Water + Losartan-M4 (glucuronide derivative) → D-glucuronate + proton + Losartan-E3174/ losartan-M6 in the cytosol. Losartan-M4 (glucuronide derivative) beta-glucuronidase, encoded by 1154844.3.1108_56.peg.
- Water + Losartan-N2-glucuronide / Losartan-M7 → D-glucuronate + proton + Losartan in the cytosol. Losartan-N2-glucuronide / Losartan-M7 beta-glucuronidase, encoded by 1154844.3.1108_56.peg.
- Water + Midazolam-Glucuronide → D-glucuronate + proton + Midazolam in the cytosol. Midazolam-glucuronide beta-glucuronidase, encoded by 1154844.3.1108_56.peg.
- Water + Midazolam Glucuronide → D-glucuronate + Midazolam in the cytosol. Midazolam Glucuronide beta-glucuronidase, encoded by 1154844.3.1108_56.peg.
- Water + Misonidazole Glucuronide → D-glucuronate + Misonidazole in the cytosol. Misonidazole Glucuronide beta-glucuronidase, encoded by 1154844.3.1108_56.peg.
- Water + Morphine 3-Glucuronide → D-glucuronate + proton + Morphine in the cytosol. Morphine 3-Glucuronide beta-glucuronidase, encoded by 1154844.3.1108_56.peg.
- Water + Morphine 6-Glucuronide → D-glucuronate + proton + Morphine in the cytosol. Morphine 6-Glucuronide beta-glucuronidase, encoded by 1154844.3.1108_56.peg.
- Water + Metronidazole Beta-D-Glucuronide → D-glucuronate + Metronidazole in the cytosol. Metronidazole Beta-D-Glucuronide beta-glucuronidase, encoded by 1154844.3.1108_56.peg.
- Water + Nisoldipine (M5) Glucuronide → D-glucuronate + proton + Nisoldipine (M5) in the cytosol. Nisoldipine (M5) Glucuronide beta-glucuronidase, encoded by 1154844.3.1108_56.peg.
- Water + proton + Norverapamil Glucuronide → D-glucuronate + Norverapamil in the cytosol. Norverapamil Glucuronide beta-glucuronidase, encoded by 1154844.3.1108_56.peg.
- N-Hydroxylated Phenacetin Glucuronide + Water → N-Hydroxylated Phenacetin + D-glucuronate in the cytosol. N-Hydroxylated Phenacetin Glucuronide beta-glucuronidase, encoded by 1154844.3.1108_56.peg.
- Water + O-Desmethylepigalantamine Glucuronide → D-glucuronate + O-Desmethylepigalantamine in the cytosol. O-Desmethylepigalantamine Glucuronide beta-glucuronidase, encoded by 1154844.3.1108_56.peg.
- Water + O-Desmethylgalantamine Glucuronide → D-glucuronate + O-Desmethylgalantamine in the cytosol. O-Desmethylgalantamine Glucuronide beta-glucuronidase, encoded by 1154844.3.1108_56.peg.
- Water + Etravarine Monohydroxylated Glucuronide (M7) → D-glucuronate + proton + Etravarine Monohydroxylated (M1, M2, M3) in the cytosol. Etravarine Monohydroxylated Glucuronide (M7) beta-glucuronidase, encoded by 1154844.3.1108_56.peg.
- Water + Phenobarbital O-Glucuronide → D-glucuronate + P-Hydroxyphenobarbital in the cytosol. Phenobarbital O-Glucuronide beta-glucuronidase, encoded by 1154844.3.1108_56.peg.
- Water + 3-(3-Hydroxyphenyl)Propionate Glucuronide → D-glucuronate + p-hydroxyphenylpropionic acid in the cytosol. 3-(3-Hydroxyphenyl)Propionate Glucuronide beta-glucuronidase, encoded by 1154844.3.1108_56.peg.
- Water + Phenacetin Glucuronide → N-Hydroxylated Phenacetin + D-glucuronate in the cytosol. Phenacetin Glucuronide beta-glucuronidase, encoded by 1154844.3.1108_56.peg.
- Water + Probenecid Acyl Beta-D-Glucuronide → D-glucuronate + proton + Probenecid in the cytosol. Probenecid Acyl Beta-D-Glucuronide beta-glucuronidase, encoded by 1154844.3.1108_56.peg.
- Water + Prontosil Glucuronide → D-glucuronate + Prontosil in the cytosol. Prontosil Glucuronide beta-glucuronidase, encoded by 1154844.3.1108_56.peg.
- Water + Propranolol Glucuronide → D-glucuronate + Propranolol in the cytosol. Propranolol Glucuronide beta-glucuronidase, encoded by 1154844.3.1108_56.peg.
- Water + Paroxetine Mii Glucuronide → D-glucuronate + proton + Paroxetine Mii in the cytosol. Paroxetine Mii Glucuronide beta-glucuronidase, encoded by 1154844.3.1108_56.peg.
- Water + Paroxetine Mi Glucuronide → D-glucuronate + proton + Paroxetine Mi in the cytosol. Paroxetine Mi Glucuronide beta-glucuronidase, encoded by 1154844.3.1108_56.peg.
- 2 Water + pitavastatin-glucuronide → 2 D-glucuronate + 2 proton + pitavastatin in the cytosol. pitavastatin-glucuronide beta-glucuronidase, encoded by 1154844.3.1108_56.peg.
- Water + pravastatin glucuronide → D-glucuronate + pravastatin in the cytosol. pravastatin glucuronide beta-glucuronidase, encoded by 1154844.3.1108_56.peg.
- Water + Lactam N-Glucuronide Of R406 → D-glucuronate + proton + R406 in the cytosol. Lactam N-Glucuronide Of R406 beta-glucuronidase, encoded by 1154844.3.1108_56.peg.
- Water + Glucuronide R529 → D-glucuronate + proton + R529 in the cytosol. Glucuronide R529 beta-glucuronidase, encoded by 1154844.3.1108_56.peg.
- Water + regorafenib-N-ß-glucuronide → D-glucuronate + proton + Regorafenib in the cytosol. Regorafenib-glucuronide beta-glucuronidase, encoded by 1154844.3.1108_56.peg.
- Water + Repaglinide Acyl-Beta-D-Glucuronide → D-glucuronate + proton + Repaglinide in the cytosol. Repaglinide Acyl-Beta-D-Glucuronide beta-glucuronidase, encoded by 1154844.3.1108_56.peg.
- Water + SKF 104557 Carbamyl Glucuronide → Carbon dioxide + D-glucuronate + proton + SKF 104557 (N-Despropyl Ropinirole) in the cytosol. SKF 104557 Carbamyl Glucuronide beta-glucuronidase, encoded by 1154844.3.1108_56.peg.
- Water + SKF 96990 Glucuronide → D-glucuronate + SKF 96990 in the cytosol. SKF 96990 Glucuronide beta-glucuronidase, encoded by 1154844.3.1108_56.peg.
- Water + SKF 89124 Glucuronide → D-glucuronate + Hydroxy Ropinirole in the cytosol. SKF 89124 Glucuronide beta-glucuronidase, encoded by 1154844.3.1108_56.peg.
- 2 Water + rosuvastatin-glucuronide → 2 D-glucuronate + 2 proton + rosuvastatin in the cytosol. rosuvastatin-glucuronide beta-glucuronidase, encoded by 1154844.3.1108_56.peg.
- R-6-Hydroxywarfarin Glucuronate + Water → R-6-Hydroxywarfarin + D-glucuronate + 2 proton in the cytosol. R-6-Hydroxywarfarin Glucuronate beta-glucuronidase, encoded by 1154844.3.1108_56.peg.
- R-7-Hydroxy Warfarin Glucuronate + Water → R-7-Hydroxywarfarin + D-glucuronate + 2 proton in the cytosol. R-7-Hydroxy Warfarin Glucuronate beta-glucuronidase, encoded by 1154844.3.1108_56.peg.
- R-8-Hydroxywarfarin Glucuronate + Water → R-8-Hydroxywarfarin + D-glucuronate + 2 proton in the cytosol. R-8-Hydroxywarfarin Glucuronate beta-glucuronidase, encoded by 1154844.3.1108_56.peg.
- Water + SCH 488128 → Ezetimibe + D-glucuronate in the cytosol. SCH 488128 beta-glucuronidase, encoded by 1154844.3.1108_56.peg.
- Water + SCH 57871 Glucuronide → D-glucuronate + SCH 57871 in the cytosol. SCH 57871 Glucuronide beta-glucuronidase, encoded by 1154844.3.1108_56.peg.
- Water + Nw 1689 Acyl Glucuronide → D-glucuronate + proton + Nw 1689 (N-Dealkylated Safinamide) in the cytosol. Nw 1689 Acyl Glucuronide beta-glucuronidase, encoded by 1154844.3.1108_56.peg.
- Water + Sulfathiazole Glucuronide → D-glucuronate + Sulfathiazole in the cytosol. Sulfathiazole Glucuronide beta-glucuronidase, encoded by 1154844.3.1108_56.peg.
- Water + simvastatin-acyl-glucuronide → D-glucuronate + proton + simvastatin dihydroxy acid form in the cytosol. simvastatin-acyl-glucuronide beta-glucuronidase, encoded by 1154844.3.1108_56.peg.
- Water + 2-Sulfamoylacetylphenol Glucuronide → D-glucuronate + proton + 2-Sulfamoylacetylphenol in the cytosol. 2-Sulfamoylacetylphenol Glucuronide beta-glucuronidase, encoded by 1154844.3.1108_56.peg.
- Water + SN38 glucuronide → D-glucuronate + proton + SN-38 in the cytosol. SN38 glucuronide beta-glucuronidase, encoded by 1154844.3.1108_56.peg.
- Water + Sulfinpyrazone Glucuronide → D-glucuronate + Sulfinpyrazone in the cytosol. Sulfinpyrazone Glucuronide beta-glucuronidase, encoded by 1154844.3.1108_56.peg.
- Water + Sulfinpyrazone Sulfone Glucuronide → D-glucuronate + Sulfinpyrazone Sulfone in the cytosol. Sulfinpyrazone Sulfone Glucuronide beta-glucuronidase, encoded by 1154844.3.1108_56.peg.
- Water + Sitagliptin M3 (Ether Glucuronide Conjugate Of A Hydroxylated Derivative) → D-glucuronate + Sitagliptin in the cytosol. Sitagliptin M3 (Ether Glucuronide Conjugate Of A Hydroxylated Derivative) beta-glucuronidase, encoded by 1154844.3.1108_56.peg.
- Water + proton + Sitagliptin M4 (N-Carbomyl Glucuronide Conjugate) → Carbon dioxide + D-glucuronate + Sitagliptin in the cytosol. Sitagliptin M4 (N-Carbomyl Glucuronide Conjugate) beta-glucuronidase, encoded by 1154844.3.1108_56.peg.
- S-4-Hydroxywarfarin Glucuronate + Water → S-4-Hydroxywarfarin + D-glucuronate + 2 proton in the cytosol. S-4-Hydroxywarfarin Glucuronate beta-glucuronidase, encoded by 1154844.3.1108_56.peg.
- S-6-Hydroxywarfarin Glucuronate + Water → S-6-Hydroxywarfarin + D-glucuronate + 2 proton in the cytosol. S-6-Hydroxywarfarin Glucuronate beta-glucuronidase, encoded by 1154844.3.1108_56.peg.
- Water + N-(2-Methyl-3-Chlorophenyl)-Anthranilic Acid → D-glucuronate + proton + Tolfenamic Acid in the cytosol. N-(2-Methyl-3-Chlorophenyl)-Anthranilic Acid beta-glucuronidase, encoded by 1154844.3.1108_56.peg.
- Water + Troglitazone Glucuronide → D-glucuronate + Troglitazone in the cytosol. Troglitazone Glucuronide beta-glucuronidase, encoded by 1154844.3.1108_56.peg.
- Water + N-(2-Hydroxymethyl-3-Chlorophenyl)-Anthranilic Acid → D-glucuronate + proton + Tolfenamic Acid 2 in the cytosol. N-(2-Hydroxymethyl-3-Chlorophenyl)-Anthranilic Acid beta-glucuronidase, encoded by 1154844.3.1108_56.peg.
- Water + N-(2-Hydroxymethyl-3-Chloro-4-Hydroxyphenyl)-Anthranilic Acid → D-glucuronate + proton + Tolfenamic Acid 2A in the cytosol. N-(2-Hydroxymethyl-3-Chloro-4-Hydroxyphenyl)-Anthranilic Acid beta-glucuronidase, encoded by 1154844.3.1108_56.peg.
- Water + N-(2-Formyl-3-Chlorophenyl) Anthranilic Acid → D-glucuronate + proton + Tolfenamic Acid 3 in the cytosol. N-(2-Formyl-3-Chlorophenyl) Anthranilic Acid beta-glucuronidase, encoded by 1154844.3.1108_56.peg.
- Water + Tolfenamic Acid M4A → D-glucuronate + proton + Tolfenamic Acid 1A in the cytosol. Tolfenamic Acid M4A beta-glucuronidase, encoded by 1154844.3.1108_56.peg.
- Water + N-(2-Methyl-3- Chloro-4-Hydroxyphenyl)-Anthranilic Acid → D-glucuronate + proton + Tolfenamic Acid 1A in the cytosol. N-(2-Methyl-3- Chloro-4-Hydroxyphenyl)-Anthranilic Acid beta-glucuronidase, encoded by 1154844.3.1108_56.peg.
- Water + Tolfenamic Acid M5A → D-glucuronate + Tolfenamic Acid 1B in the cytosol. Tolfenamic Acid M5A beta-glucuronidase, encoded by 1154844.3.1108_56.peg.
- Water + Tolfenamic Acid M5B → D-glucuronate + N-(2-Methyl-3-Chloro-5-Hydroxyphenyl)-Anthranilic Acid in the cytosol. Tolfenamic Acid M5B beta-glucuronidase, encoded by 1154844.3.1108_56.peg.
- Water + N-(2-Methyl-3-Chloro-5-Hydroxyphenyl)-Anthranilic Acid → D-glucuronate + proton + Tolfenamic Acid 1B in the cytosol. N-(2-Methyl-3-Chloro-5-Hydroxyphenyl)-Anthranilic Acid beta-glucuronidase, encoded by 1154844.3.1108_56.peg.
- Water + N-(2-Carboxy-3-Chlorophenyl)-Anthranilic Acid → D-glucuronate + proton + Tolfenamic Acid 4 in the cytosol. N-(2-Carboxy-3-Chlorophenyl)-Anthranilic Acid beta-glucuronidase, encoded by 1154844.3.1108_56.peg.
- Water + N-(2-Methyl-3-Chloro-4-Metoxyphenyl)-Anthranilic Acid → D-glucuronate + proton + Tolfenamic Acid 1X in the cytosol. N-(2-Methyl-3-Chloro-4-Metoxyphenyl)-Anthranilic Acid beta-glucuronidase, encoded by 1154844.3.1108_56.peg.
- Water + Telmisartan Glucuronide → D-glucuronate + proton + Telmisartan in the cytosol. Telmisartan Glucuronide beta-glucuronidase, encoded by 1154844.3.1108_56.peg.
- Water + Tolcapone N-Acetyl Amino Glucuronide → D-glucuronate + Tolcapone N-Acetyl Amino Metabolite in the cytosol. Tolcapone N-Acetyl Amino Glucuronide beta-glucuronidase, encoded by 1154844.3.1108_56.peg.
- Water + Tolcapone Amine Glucuronide → D-glucuronate + Tolcapone Amine Derivative in the cytosol. Tolcapone Amine Glucuronide beta-glucuronidase, encoded by 1154844.3.1108_56.peg.
- Water + Tolcapone 3-Beta-D-Glucuronide → D-glucuronate + Tolcapone in the cytosol. Tolcapone 3-Beta-D-Glucuronide beta-glucuronidase, encoded by 1154844.3.1108_56.peg.
- Water + Tempol 1-O-Glucuronide And 4-O-Glucoside → D-glucuronate + proton + Tempol 4-O-Glucoside in the cytosol. Tempol 1-O-Glucuronide And 4-O-Glucoside beta-glucuronidase, encoded by 1154844.3.1108_56.peg.
- Water + Tempol 4-O-Glucuronide → D-glucuronate + proton + Tempol Hydroxylamine in the cytosol. Tempol 4-O-Glucuronide beta-glucuronidase, encoded by 1154844.3.1108_56.peg.
- Water + thiomethyl-sulphoxide-acetaminophen-glucuronide → D-glucuronate + thiomethyl-sulphoxide-conjugate-acetaminophen in the cytosol. thiomethyl-sulphoxide-acetaminophen-glucuronide beta-glucuronidase, encoded by 1154844.3.1108_56.peg.
- 2 S-Adenosyl-L-homocysteine + Eltrombopag M3 (Glucuronide Conjugate) + 4 proton + 2 Nicotinamide adenine dinucleotide - reduced → 2 S-Adenosyl-L-methionine + D-glucuronate + 2 Nicotinamide adenine dinucleotide + Sb-611855 (Intermediate Of M3) in the cytosol. Eltrombopag M3 (Glucuronide Conjugate) beta-glucuronidase, encoded by 1154844.3.1108_56.peg.
- S-Adenosyl-L-methionine + glucuronide-conjugate of 3-methoxy-acetaminophen + Water → 3-methoxy-acetaminophen + S-Adenosyl-L-homocysteine + D-glucuronate + proton in the cytosol. glucuronide-conjugate of 3-methoxy-acetaminophen beta-glucuronidase, encoded by 1154844.3.1108_56.peg.